pyruvate fermentation to hexanol (engineered) in Stanieria cyanosphaera
Subsystem of Stanieria-Cyanosphaera (paromita98/RECONSTRUCTION-OF-GENOME-SCALE-METABOLIC-MODEL), a genome-scale metabolic model of Stanieria cyanosphaera. It holds 21 reactions and 1 gene.

1. Acetyl-CoA:acetyl-CoA C-acetyltransferase, EC 2.3.1.9
   2 Acetyl-CoA <-> CoA + Acetoacetyl-CoA  (cytosol)
   Genes: NC_019748_1_4786513_4787691

2. (S)-3-Hydroxybutanoyl-CoA:NAD+ oxidoreductase, EC 1.1.1.35
   NAD + (S)-3-Hydroxybutyryl-CoA <-> H+ + NADH + Acetoacetyl-CoA  (cytosol)

3. butanoyl-CoA:acetyl-CoA C-butanoyltransferase, EC 2.3.1.9, 2.3.1.16
   Acetyl-CoA + Butyryl-CoA <-> CoA + 3-Oxohexanoyl-CoA  (cytosol)

4. (S)-Hydroxyhexanoyl-CoA:NAD+ oxidoreductase, EC 1.1.1.35
   NAD + (S)-Hydroxyhexanoyl-CoA <-> H+ + NADH + 3-Oxohexanoyl-CoA  (cytosol)

5. (S)-3-Hydroxyhexadecanoyl-CoA:NAD+ oxidoreductase, EC 1.1.1.35
   NAD + (S)-3-Hydroxyhexadecanoyl-CoA <-> H+ + NADH + 3-Oxopalmitoyl-CoA  (cytosol)

6. (S)-3-Hydroxydodecanoyl-CoA:NAD+ oxidoreductase, EC 1.1.1.35
   NAD + (S)-3-Hydroxydodecanoyl-CoA <-> H+ + NADH + 3-Oxododecanoyl-CoA  (cytosol)

7. (S)-Hydroxydecanoyl-CoA:NAD+ oxidoreductase, EC 1.1.1.35
   NAD + (S)-Hydroxydecanoyl-CoA <-> H+ + NADH + 3-Oxodecanoyl-CoA  (cytosol)

8. (S)-Hydroxyoctanoyl-CoA:NAD+ oxidoreductase, EC 1.1.1.35
   NAD + (S)-Hydroxyoctanoyl-CoA <-> H+ + NADH + 3-Oxooctanoyl-CoA  (cytosol)

9. 3alpha,7alpha,24-trihydroxy-5beta-cholestanoyl-CoA:NAD+ oxidoreductase, EC 1.1.1.35
   NAD + 3alpha,7alpha,24-Trihydroxy-5beta-cholestanoyl-CoA <-> H+ + NADH + 3alpha,7alpha-Dihydroxy-5beta-24-oxocholestanoyl-CoA  (cytosol)

10. 3alpha,7alpha,12alpha,24-tetrahydroxy-5beta-cholestanoyl-CoA:NAD+ oxidoreductase, EC 1.1.1.35
   NAD + 3alpha,7alpha,12alpha,24-Tetrahydroxy-5beta-cholestanoyl-CoA <-> H+ + NADH + 3alpha,7alpha,12alpha-Trihydroxy-5beta-24-oxocholestanoyl-CoA  (cytosol)

11. 3alpha,7alpha,12alpha,24-tetrahydroxy-5beta-cholestanoyl-CoA:NAD+ oxidoreductase, EC 1.1.1.35
   NAD + (24R,25R)-3alpha,7alpha,12alpha,24-Tetrahydroxy-5beta-cholestan-26- oyl-CoA <-> H+ + NADH + 3alpha,7alpha,12alpha-Trihydroxy-5beta-24-oxocholestanoyl-CoA  (cytosol)

12. (3S)-3-Hydroxyacyl-CoA:NAD+ oxidoreductase, EC 1.1.1.35
   NAD + (Hydroxymethylphenyl)succinyl-CoA <-> H+ + NADH + Benzoylsuccinyl-CoA  (cytosol)

13. (S)-3-hydroxyacyl-CoA:NAD+ oxidoreductase, EC 1.1.1.35
   H+ + NADH + 3-Oxoadipyl-CoA -> NAD + (3S)-3-Hydroxyadipyl-CoA  (cytosol)

14. (3S)-3-Hydroxyacyl-CoA:NAD+ oxidoreductase, EC 1.1.1.35
   NAD + (S)-3-Hydroxyacyl-CoA <-> H+ + NADH + 3-Oxoacyl-CoA  (cytosol)

15. (S)-3-Hydroxytetradecanoyl-CoA:NAD+ oxidoreductase, EC 1.1.1.35
   H+ + NADH + 3-Oxotetradecanoyl-CoA -> NAD + (S)-3-Hydroxytetradecanoyl-CoA  (cytosol)

16. rxn07680, EC 1.1.1.35
   NAD + 3-Hydroxy-OPC8-CoA <-> H+ + NADH + 3-Oxo-OPC8-CoA  (cytosol)

17. rxn07684, EC 1.1.1.35
   NAD + 3-Hydroxy-OPC6-CoA <-> H+ + NADH + 3-Oxo-OPC6-CoA  (cytosol)

18. rxn07688, EC 1.1.1.35
   NAD + 3-Hydroxy-OPC4-CoA <-> H+ + NADH + 3-Oxo-OPC4-CoA  (cytosol)

19. 3-hydroxy-5-methylhex-4-enoyl-CoA:NAD+ oxidoreductase, EC 1.1.1.35
   NAD + 3-Hydroxy-5-methylhex-4-enoyl-CoA <-> H+ + NADH + 5-Methyl-3-oxo-4-hexenoyl-CoA  (cytosol)

20. 3-hydroxyacyl-CoA dehydrogenase (3-oxooctadecanoyl-CoA), EC 1.1.1.35
   NAD + (S)-3-Hydroxyoctadecanoyl-CoA -> H+ + NADH + 3-Oxostearoyl-CoA  (cytosol)

21. 3-Hydroxy-2-methylpropanoate:NAD+ oxidoreductase, EC 1.1.1.31
   NAD + (2R)-3-hydroxy-2-methylpropanoate <-> H+ + NADH + (2S)-2-methyl-3-oxopropanoate  (cytosol)